Porphyrin and chlorophyll metabolism in an organism or community that the file does not name
Subsystem of 1496.2549.PATRIC.KEGGprot.bhi (csbl/cdifficile_diet_interactions), a genome-scale metabolic model of an organism or community that the file does not name. It holds 39 reactions and 46 genes.
The model file names no subsystems; reactions are grouped by the subsystem or pathway that their identifiers have in BiGG, VMH, KEGG or MetaCyc, so a group may be only a fragment of its pathway.
Identifiers like cdc:CD196_2709 are KEGG genes, often of other species, which seem to stand in for this genome's matching genes.

1. Ferroxidase, Iron Ii:Oxygen Oxidoreductase, EC 1.16.3.1
   O2 + 4 H+ + 4 Fe2+ ⇌ 4 fe3 + 2 H2O  (cytosol)
   Genes: cdc:CD196_2709 or saci:Sinac_7157 or hcv:FTV88_2344 or tep:TepRe1_0133

2. S-Adenosyl-L-methionine:precorrin-3B C17-methyltransferase, EC 2.1.1.131
   Precorrin 3B + S-Adenosyl-L-methionine ⇌ Precorrin 4 + S-Adenosyl-homocysteine + 2 H+  (cytosol)
   Genes: cdc:CD196_3200 or fgo:C4N16_00305

3. precorrin-3B C17-methyltransferase, EC 2.1.1.131
   Cobalt-precorrin 3 + S-Adenosyl-L-methionine ⇌ Cobalt-precorrin 4 + S-Adenosyl-homocysteine + H+  (cytosol)
   Genes: cdc:CD196_3200 or fgo:C4N16_00305

4. S-Adenosyl-L-Methionine:Cobalt-Precorrin-5B (C1)-Methyltransferase, EC 2.1.1.195
   Cobalt-precorrin 5B + S-Adenosyl-L-methionine ⇌ Cobalt-precorrin 6 + S-Adenosyl-homocysteine + H+  (cytosol)
   Genes: cdc:CD196_3205 or shi:Shel_21220 or fpr:FP2_02770 or pth:PTH_0951 or fpa:FPR_29210

5. S-adenosyl-L-methionine:precorrin-4 C11 methyltransferase, EC 2.1.1.133
   S-Adenosyl-L-methionine + Precorrin 4 ⇌ Precorrin 5 + S-Adenosyl-homocysteine + H+  (cytosol)
   Genes: cdf:CD630_34260

6. Precorrin-4 C11-Methyltransferase, EC 2.1.1.133
   S-Adenosyl-L-methionine + Cobalt-precorrin 4 ⇌ Cobalt-precorrin 5 + S-Adenosyl-homocysteine  (cytosol)
   Genes: cdf:CD630_34260

7. Uroporphyrinogen Methyltransferase, EC 2.1.1.107
   2 S-Adenosyl-L-methionine + UroporphyrinogenIII ⇌ 2 S-Adenosyl-homocysteine + H+ + Precorrin 2  (cytosol)
   Genes: cdc:CD196_3196

8. S-Adenosyl-L-methionine:uroporphyrin-III C-methyltransferase, EC 1.3.1.76
   Precorrin 2 + NAD ⇌ NADH + 2 H+ + Sirohydrochlorin  (cytosol)
   Genes: cdc:CD196_3194

9. Sirohydrochlorin Ferrochelatase, EC 4.99.1.4
   Sirohydrochlorin + Fe2+ ⇌ Siroheme + 2 H+  (cytosol)
   Genes: cdc:CD196_3194

10. Anaerobic Cobalt Chelatase, EC 4.99.1.3
   Co2+ + Sirohydrochlorin ⇌ Cobalt-precorrin 2 + 2 H+  (cytosol)
   Genes: kal:KALB_1452 or cdc:CD196_3198

11. Cobalt-Precorrin5A Hydrolase, EC 3.7.1.12
   H2O + Cobalt-precorrin 5 ⇌ H+ + Acetaldehyde + Cobalt-precorrin 5B  (cytosol)
   Genes: cdc:CD196_3201

12. precorrin-6A reductase, EC 1.3.1.54
   NADPH + 2 H+ + Cobalt-precorrin 6 ⇌ Cobalt-precorrin 6B + NADP  (cytosol)
   Genes: cdf:CD630_34230

13. Atp:Cob(I)Alamin Co-Beta-Adenosyltransferase, EC 2.5.1.17
   Cbl + ATP ⇌ Calomide + Triphosphate  (cytosol)
   Genes: cdc:CD196_1794

14. Cobs, EC 2.7.8.26
   alpha-Ribazole + Adenosylcobinamide-GDP ⇌ H+ + GMP + Calomide  (cytosol)
   Genes: cdc:CD196_3213

15. precorrin-6Y:NADP+ oxidoreductase, EC 1.3.1.54
   Precorrin 6B + NADP ⇌ Precorrin 6A + NADPH + H+  (cytosol)
   Genes: cdf:CD630_34230

16. (S)-4-Amino-5-oxopentanoate 4,5-aminomutase, EC 5.4.3.8
   L-Glutamate1-semialdehyde ⇌ 5-Aminolevulinate  (cytosol)
   Genes: ncn:BZZ01_15460

17. 5-Aminolevulinate hydro-lyase(adding 5-aminolevulinate and, EC 4.2.1.24
   2 5-Aminolevulinate → Porphobilinogen + 2 H2O + H+  (cytosol)
   Genes: cdc:CD196_3195

18. (4-[2-carboxyethyl]-3-[carboxymethyl]pyrrol-2-yl)methyltransferase (hydrolysing), EC 2.5.1.61, 4.3.1.8
   H2O + 4 Porphobilinogen → 4 NH3 + Hydroxymethylbilane  (cytosol)
   Genes: cdc:CD196_3197

19. Hydroxymethylbilane hydro-lyase(cyclizing), EC 4.2.1.75
   Hydroxymethylbilane ⇌ UroporphyrinogenIII + H2O  (cytosol)
   Genes: ial:IALB_0540 or cdc:CD196_3196

20. Uroporphyrinogen Iii Decarboxylase, EC 4.1.1.37
   4 H+ + UroporphyrinogenIII → 4 CO2 + CoproporphyrinogenIII  (cytosol)
   Genes: cdc:CD196_1655

21. Coproporphyrinogen-Iii:S-Adenosyl-L-Methionine Oxidoreductase(Decarboxylating), EC 1.3.98.3, 1.3.99.22
   CoproporphyrinogenIII + 2 S-Adenosyl-L-methionine ⇌ 2 L-Methionine + ProtoporphyrinogenIX + 2 5'-Deoxyadenosine + 2 CO2  (cytosol)
   Genes: roc:HF520_03170 or hhl:Halha_1844 or dca:Desca_0473 or grl:LPB144_08830

22. protoporphyrinogen IX:menaquinone oxidoreductase, EC 1.3.5.3
   ProtoporphyrinogenIX + 3 mql7 ⇌ Protoporphyrin + 3 Menaquinol  (cytosol)
   Genes: mhaz:BHR79_08075 or cdc:CD196_1602

23. Magnesium-protoporphyrin IX chelatase, EC 6.6.1.1
   Mg + Protoporphyrin + H2O + ATP ⇌ Mg-protoporphyrin IX + ADP + Phosphate + 3 H+  (cytosol)
   Genes: cyb:CYB_0714

24. CobT, EC 2.4.2.21
   Dimethylbenzimidazole + Nicotinate ribonucleotide ⇌ Niacin + alpha-Ribazole 5'-phosphate + H+  (cytosol)
   Genes: cdf:CD630_34390

25. alpha-ribazole 5-phosphate phosphatase, EC 3.1.3.73
   H2O + alpha-Ribazole 5'-phosphate → alpha-Ribazole + Phosphate  (cytosol)
   Genes: cdc:CD196_3212 or thep:DYI95_010310

26. RXN-10642, EC 4.1.1.37
   UroporphyrinogenI + 4 H+ → CoproporphyrinogenI + 4 CO2  (cytosol)
   Genes: cdc:CD196_1655

27. adenosylcobyric acid synthase (glutamine-hydrolysing), EC 6.3.5.10
   Adenosyl cobyrinate diamide + 4 H2O + 4 ATP + 4 L-Glutamine ⇌ Adenosylcobyric acid + 4 ADP + 4 Phosphate + 4 L-Glutamate + 4 H+  (cytosol)
   Genes: cdf:CD630_34350

28. Cobyrinate:L-Glutamine Amido-Ligase (Adp-Forming), EC 6.3.5.11
   Cobyrinate + 2 H2O + 2 ATP + 2 L-Glutamine ⇌ Cob(II)yrinate diamide + 2 ADP + 2 Phosphate + 2 L-Glutamate + 2 H+  (cytosol)
   Genes: cdc:CD196_3210

29. rxn06887, EC 6.3.5.9
   Hydrogenobyrinate + 2 H2O + 2 ATP + 2 L-Glutamine ⇌ Hydrogenobyrinate diamide + 2 ADP + 2 Phosphate + 2 L-Glutamate + 2 H+  (cytosol)
   Genes: cdc:CD196_3210

30. Hydrogenobyrinic-Acid-A,C-Diamide:Cobalt Cobalt-Ligase (Adp-Forming), EC 6.6.1.2
   H2O + ATP + Co2+ + Hydrogenobyrinate diamide ⇌ ADP + Phosphate + 5 H+ + Cob(II)yrinate diamide  (cytosol)
   Genes: ruk:A4V00_03225

31. Adenosylcobinamide-Phosphate Synthase, EC 6.3.1.10
   Adenosylcobyric acid + ATP + (R)-1-Aminopropan-2-yl phosphate ⇌ ADP + Phosphate + H+ + Adenosyl cobinamide phosphate  (cytosol)
   Genes: thv:ADU37_CDS17790 or cdc:CD196_3209

32. rxn04413, EC 2.7.1.156
   Adenosyl cobinamide + GTP ⇌ Adenosyl cobinamide phosphate + GDP + H+  (cytosol)
   Genes: cdf:CD630_34380

33. Adenosyl cobinamide phosphate guanyltransferase, EC 2.7.7.62
   GTP + Adenosyl cobinamide phosphate ⇌ Adenosylcobinamide-GDP + PPi  (cytosol)
   Genes: cdf:CD630_34380 or nid:NPIRD3C_0475

34. Adenosyl cobinamide kinase, EC 2.7.1.156
   Adenosyl cobinamide + ATP ⇌ Adenosyl cobinamide phosphate + ADP + H+  (cytosol)
   Genes: cdf:CD630_34380

35. adenosylcobyric acid:(R)-1-aminopropan-2-ol ligase (ADP-forming), EC 6.3.1.10
   1-Aminopropan-2-ol + ATP + Adenosylcobyric acid ⇌ ADP + Phosphate + H+ + Adenosyl cobinamide  (cytosol)
   Genes: thv:ADU37_CDS17790 or cdc:CD196_3209

36. threonine-phosphate synthase, EC 2.7.1.-, 2.7.1.177
   ATP + L-Threonine ⇌ ADP + H+ + L-Threonine phosphate  (cytosol)
   Genes: cdc:CD196_3207

37. L-threonine-O-3-phosphate carboxy-lyase, EC 4.1.1.81
   L-Threonine phosphate + H+ → (R)-1-Aminopropan-2-yl phosphate + CO2  (cytosol)
   Genes: cdc:CD196_3208 or cdc:CD196_2533

38. precorrin-8X methylmutase, EC 5.4.1.2, 5.4.99.60
   Cobalt-precorrin 8 ⇌ H+ + Cobyrinate  (cytosol)
   Genes: cdf:CD630_34300

39. Precorrin 8X 11,12-methylmutase, EC 5.4.1.2, 5.4.99.61
   Precorrin 8 + 3 H+ ⇌ Hydrogenobyrinate  (cytosol)
   Genes: cdf:CD630_34300

Genes: cyb:CYB_0714, cdc:CD196_3194, roc:HF520_03170, hhl:Halha_1844, dca:Desca_0473, grl:LPB144_08830, cdc:CD196_2709, saci:Sinac_7157, hcv:FTV88_2344, tep:TepRe1_0133, cdc:CD196_3200, fgo:C4N16_00305, cdc:CD196_1794, cdc:CD196_3205, shi:Shel_21220, fpr:FP2_02770, pth:PTH_0951, fpa:FPR_29210, cdf:CD630_34230, cdf:CD630_34380, nid:NPIRD3C_0475, cdc:CD196_3208, cdc:CD196_2533, cdc:CD196_3213, ncn:BZZ01_15460, kal:KALB_1452, cdc:CD196_3198, ial:IALB_0540, cdc:CD196_3196, cdf:CD630_34260, cdf:CD630_34390, cdc:CD196_3212, thep:DYI95_010310, cdc:CD196_3195, thv:ADU37_CDS17790, cdc:CD196_3209, mhaz:BHR79_08075, cdc:CD196_1602, cdc:CD196_3201, cdc:CD196_3210, cdc:CD196_1655, cdf:CD630_34350, cdc:CD196_3207, ruk:A4V00_03225, cdc:CD196_3197, cdf:CD630_34300